iFF708 (Sophlechim/Modelagem-in-silico-de-plataformas-microbianas-em-escala-gen-mica): Starch and sucrose metabolism
Organism: Saccharomyces cerevisiae S288C
7 reactions and 7 genes.

1. 1,3-beta-D-glucan-UDP glucosyltransferase, EC 2.4.1.34
   UDP-glucose_C15H24N2O17P2 → 1,3-beta-D-glucan + UDP_C9H14N2O12P2  (cytosol)
   Genes: FKS1 [YLR342W]

2. Glucan 1,3-beta-glucosidase, EC 3.2.1.58
   1,3-beta-D-glucan → alpha-D-glucose_C6H12O6  (cytosol)
   Genes: BGL2 [YGR282C]

3. Glucan 1,3-beta-glucosidase, EC 3.2.1.58
   1,3-beta-D-glucan → alpha-D-glucose_C6H12O6  (cytosol)
   Genes: SPR1 [YOR190W]

4. Glucan 1,3-beta-glucosidase I/II, EC 3.2.1.58
   1,3-beta-D-glucan → alpha-D-glucose_C6H12O6  (cytosol)
   Genes: EXG1 [YLR300W]

5. Glucan 1,3-beta-glucosidase 2, EC 3.2.1.58
   1,3-beta-D-glucan → alpha-D-glucose_C6H12O6  (cytosol)
   Genes: EXG2 [YDR261C]

6. 1,3-beta-glucan synthase component FKS3, EC 2.4.1.34
   UDP-glucose_C15H24N2O17P2 → 1,3-beta-D-glucan + UDP_C9H14N2O12P2  (cytosol)
   Genes: FKS3 [YMR306W]

7. 1,3-beta-glucan synthase component GSC2, EC 2.4.1.34
   UDP-glucose_C15H24N2O17P2 → 1,3-beta-D-glucan + UDP_C9H14N2O12P2  (cytosol)
   Genes: GSC2 [YGR032W]